Pathway: Sulfur metabolism - Neisseria meningitidis WUE 2594 (serogroup A)
KEGG pathway nmw00920
Organism: Neisseria meningitidis WUE 2594 (serogroup A) (Prokaryotes > Bacteria > Betaproteobacteria > Neisseria)
Derived from the reference map by orthology, which does not show that the pathway is active here.
Class: Metabolism > Energy metabolism

## Cysteine biosynthesis, serine => cysteine (module M00021, complete in this genome)
(1) L-Serine => O-Acetyl-L-serine. L-Serine + Acetyl-CoA <=> O-Acetyl-L-serine + CoA (R00586, EC 2.3.1.30). Catalysed by serine O-acetyltransferase: cysE (NMAA_0403).
(2) O-Acetyl-L-serine + Hydrogen sulfide => L-Cysteine. O-Acetyl-L-serine + Hydrogen sulfide <=> L-Cysteine + Acetate (R00897, EC 2.5.1.47). Catalysed by cysteine synthase: cysK (NMAA_0595).

## Assimilatory sulfate reduction, sulfate => H2S (module M00176, partly present)
(1) Sulfate <=> Adenylyl sulfate. ATP + Sulfate <=> Diphosphate + Adenylyl sulfate (R00529, EC 2.7.7.4). Catalysed by sulfate adenylyltransferase subunit 1: cysN (NMAA_0916); sulfate adenylyltransferase subunit 2: cysD (NMAA_0917).
(2) Adenylyl sulfate => 3'-Phosphoadenylyl sulfate. Reaction R00509. No gene is listed for this step.
(3) 3'-Phosphoadenylyl sulfate => Sulfite. Thioredoxin + 3'-Phosphoadenylyl sulfate <=> Thioredoxin disulfide + Sulfite + Adenosine 3',5'-bisphosphate (R02021, EC 1.8.4.8). Catalysed by phosphoadenosine phosphosulfate reductase: cysH (NMAA_0918).
(4) Sulfite <=> Hydrogen sulfide. Hydrogen sulfide + 3 NADP+ + 3 H2O <=> Sulfite + 3 NADPH + 3 H+ (R00858, EC 1.8.1.2). Catalysed by sulfite reductase (NADPH) flavoprotein alpha-component: cysJ (NMAA_0915); sulfite reductase (NADPH) hemoprotein beta-component: cysI (NMAA_0914).

## Further reactions
O-Succinyl-L-homoserine + Hydrogen sulfide => Succinate + L-Homocysteine. O-Succinyl-L-homoserine + Hydrogen sulfide <=> L-Homocysteine + Succinate (R01288, EC 2.5.1.48, 2.5.1.-). Catalysed by cystathionine gamma-synthase: metC (NMAA_0632); O-succinylhomoserine sulfhydrylase: metZ (NMAA_1282).
L-Homoserine => O-Succinyl-L-homoserine. Succinyl-CoA + L-Homoserine <=> CoA + O-Succinyl-L-homoserine (R01777, EC 2.3.1.46). Catalysed by homoserine O-acetyltransferase/O-succinyltransferase: metX (NMAA_0738).

## Other genes on the map
NMAA_0813: putative sulfate-binding protein [K02048]
cysT (NMAA_0706): sulfate transport system permease protein CysT [K02046]
cysW (NMAA_0705): sulfate transport system permease protein CysW [K02047]
cysA (NMAA_0704): sulfate/thiosulfate import ATP-binding protein CysA (sulfate-transporting ATPase) [K02045; EC 7.3.2.3]

## Modules complete in this genome
Cysteine biosynthesis, serine => cysteine (M00021)
